PS_utrecht_gapfilled_RCH2-fructose (NJPBioInfoProjects/bf768_final_project_psimiae_database): Streptomycin biosynthesis
Organism: an organism or community that the file does not name
5 reactions and 1 gene.
The model file names no subsystems; reactions are grouped by the subsystem or pathway that their identifiers have in BiGG, VMH, KEGG or MetaCyc, so a group may be only a fragment of its pathway.

1. dTTP:alpha-D-glucose-1-phosphate thymidylyltransferase, EC 2.7.7.24
   Glucose-1-phosphate + TTP -> PPi + dTDPglucose  (cytosol)

2. dTDPglucose 4,6-hydro-lyase, EC 4.2.1.46
   dTDPglucose -> H2O + dTDP-4-oxo-6-deoxy-D-glucose  (cytosol)
   Genes: PS417_01330

3. dTDP-4-dehydro-6-deoxy-D-glucose 3,5-epimerase, EC 5.1.3.13
   dTDP-4-oxo-6-deoxy-D-glucose -> dTDP-4-oxo-L-rhamnose  (cytosol)

4. dTDP-6-deoxy-L-mannose:NADP+ 4-oxidoreductase, EC 1.1.1.133
   dTDP-4-oxo-L-rhamnose + H+ + NADPH -> dTDP-rhamnose + NADP  (cytosol)

5. ATP:D-glucose 6-phosphotransferase, EC 2.7.1.1, 2.7.1.2
   ATP + D-Glucose -> H+ + D-glucose-6-phosphate + ADP  (cytosol)